AGORA2 Escherichia coli P0302308 14: Glycine, serine, alanine, and threonine metabolism
Organism: Escherichia coli P0302308 14
22 reactions and 27 genes.

1. Aminoacetone:Oxygen Oxidoreductase (Deaminating) (Flavin-Containing) (AACTOOR), EC 1.4.3.21, 1.4.3.4, 1.4.3.6
   ammonioacetone + H2O + O2 => Hydrogen peroxide + methylglyoxal + Ammonium  (cytosol)
   Genes: ECP030230814_RS08095

2. aspartate kinase, irreversible (ASPKi)
   L-aspartate + ATP => 4-Phospho-L-aspartate + ADP  (cytosol)
   Genes: 1116162.3.4355.peg or 1116162.3.4436.peg or 1116162.3.4888.peg

3. aspartate-semialdehyde dehydrogenase (ASAD), EC 1.2.1.11
   L-Aspartate 4-semialdehyde + NADP+ + phosphate <=> 4-Phospho-L-aspartate + H+ + NADPH  (cytosol)
   Genes: 1116162.3.2548_2.peg or 1116162.3.3794_2.peg

4. choline dehydrogenase (CHOLD), EC 1.1.1.-, 1.1.1.1
   Choline + NAD+ => betaine aldehyde + H+ + NADH  (cytosol)
   Genes: ECP030230814_RS01920

5. betaine-aldehyde dehydrogenase (BETALDHx), EC 1.2.1.8
   betaine aldehyde + H2O + NAD+ => glycine betaine + 2 H+ + NADH  (cytosol)
   Genes: ECP030230814_RS01925

6. betaine-aldehyde dehydrogenase (BETALDHy), EC 1.2.1.8
   betaine aldehyde + H2O + NADP+ => glycine betaine + 2 H+ + NADPH  (cytosol)
   Genes: ECP030230814_RS01925

7. homoserine dehydrogenase (NADH) (HSDx), EC 1.1.1.3
   L-homoserine + NAD+ <=> L-Aspartate 4-semialdehyde + H+ + NADH  (cytosol)
   Genes: 1116162.3.4355_1.peg or 1116162.3.4888_1.peg

8. homoserine dehydrogenase (NADPH) (HSDy), EC 1.1.1.3
   L-homoserine + NADP+ <=> L-Aspartate 4-semialdehyde + H+ + NADPH  (cytosol)
   Genes: 1116162.3.4355.peg or 1116162.3.4888.peg

9. homoserine kinase (HSK), EC 2.7.1.39
   ATP + L-homoserine => ADP + H+ + O-phosphonato-L-homoserine(2-)  (cytosol)
   Genes: 1116162.3.4889_6.peg

10. Threonine Synthase (THRS), EC 4.2.3.1
   H2O + O-phosphonato-L-homoserine(2-) => phosphate + L-threonine  (cytosol)
   Genes: 1116162.3.4890.peg

11. Threonine aldolase (THRAi)
   L-threonine => Acetaldehyde + Glycine  (cytosol)
   Genes: 1116162.3.1052.peg

12. glycine-cleavage complex (GCCa), EC 1.4.4.2
   Glycine + H+ + Lipoylprotein => S-Aminomethyldihydrolipoylprotein + CO2  (cytosol)
   Genes: ECP030230814_RS16040

13. glycine cleavage complex (GCCb), EC 2.1.2.10
   S-Aminomethyldihydrolipoylprotein + 5,6,7,8-Tetrahydrofolate => Dihydrolipolprotein + 5,10-Methylenetetrahydrofolate + Ammonium  (cytosol)
   Genes: ECP030230814_RS16045 and ECP030230814_RS16050

14. glycine-cleavage complex (GCCc), EC 1.8.1.4
   Dihydrolipolprotein + NAD+ => H+ + Lipoylprotein + NADH  (cytosol)
   Genes: ECP030230814_RS00575 or (ECP030230814_RS16045 and ECP030230814_RS16040) or (ECP030230814_RS16045 and unknown genes

15. Glycine Hydroxymethyltransferase, Reversible (GHMT2r), EC 2.1.2.1
   L-serine + 5,6,7,8-Tetrahydrofolate <=> Glycine + H2O + 5,10-Methylenetetrahydrofolate  (cytosol)
   Genes: 1116162.3.2813.peg

16. glycine C-acetyltransferase (GLYAT), EC 2.3.1.29
   Acetyl-CoA + Glycine <=> L-2-amino-3-oxobutanoic acid + CoA  (cytosol)
   Genes: 1116162.3.3305_5.peg or 1116162.3.4027_4.peg

17. L-threonine dehydrogenase (THRD), EC 1.1.1.103
   NAD+ + L-threonine => L-2-amino-3-oxobutanoic acid + H+ + NADH  (cytosol)
   Genes: 1116162.3.4026.peg

18. L-Threonine Deaminase (THRD_L), EC 4.3.1.19
   L-threonine => 2-Oxobutanoate + Ammonium  (cytosol)
   Genes: 1116162.3.3496_2.peg or 1116162.3.4181_3.peg

19. 3-Phospho-D-glycerateNAD+ 2-oxidoreductase (PGCDr), EC 1.1.1.95
   3-Phospho-D-glycerate + NAD+ <=> 3-phosphonatooxypyruvate(3-) + H+ + NADH  (cytosol)
   Genes: 1116162.3.4746.peg

20. Phosphoserine Transaminase (PSERT), EC 2.6.1.52
   3-phosphonatooxypyruvate(3-) + L-glutamate => 2-Oxoglutarate + O-Phospho-L-serine  (cytosol)
   Genes: 1116162.3.1090_2.peg

21. Phosphoserine Phosphatase (L-Serine) (PSP_L), EC 3.1.3.3
   H2O + O-Phospho-L-serine => phosphate + L-serine  (cytosol)
   Genes: 1116162.3.4870_4.peg

22. d_Serine deaminase (SERD_D), EC 4.3.1.18
   D-serine => Ammonium + Pyruvate  (cytosol)
   Genes: ECP030230814_RS13285